Path2Models BMID000000140916: Cyanoamino acid metabolism
Organism: Pyrococcus kodakaraensis (strain ATCC BAA-918 / JCM 12380 / KOD1)
8 reactions and 9 genes.
The model assigns no subsystems; reactions are grouped by the KEGG pathway of their KEGG reaction, so a group may be only a fragment of its pathway. Arrows are two-way because the pipeline did not curate directions.

- (6R)-5,10-methylenetetrahydrofolate + H2O + glycine <=> L-serine + (6S)-5,6,7,8-tetrahydrofolate in the intracellular. 5,10-Methylenetetrahydrofolate:glycine hydroxymethyltransferase (EC 2.1.2.1), encoded by glyA or gcvT or MetaCyc_GH72_538_MONOMER.
- H2O + linamarin <=> beta-D-glucose + 2-hydroxy-2-methylpropanenitrile in the intracellular. RXN-5341.c (EC 3.2.1.21), encoded by TK_RS09145.
- beta-D-glucose + (2R)-2-hydroxy-2-methylbutanenitrile <=> lotaustralin + H2O in the intracellular. RXN-9674.c (EC 3.2.1.21), encoded by TK_RS09145.
- H2O + dhurrin <=> beta-D-glucose + (S)-4-hydroxymandelonitrile in the intracellular. RXN-9588.c (EC 3.2.1.-, 3.2.1.21), encoded by TK_RS09145.
- H2O + (R)-amygdalin <=> (R)-prunasin + D-glucopyranose in the intracellular. amygdalin beta-glucosidase (EC 3.2.1.117, 3.2.1.21), encoded by TK_RS09145.
- H2O + (R)-prunasin <=> mandelonitrile + D-glucopyranose in the intracellular. (R)-Prunasin beta-D-glucohydrolase (EC 3.2.1.118, 3.2.1.21), encoded by TK_RS09145.
- NH4(+) + L-aspartate(1-) <=> L-asparagine zwitterion + H2O in the intracellular. L-Asparagine amidohydrolase (EC 3.5.1.1, 3.5.1.38, 3.5.5.4), encoded by TK_RS08265 or asnB or MetaCyc_GH72_1688_MONOMER or MetaCyc_GH72_2295_MONOMER.
- H(+) + diphosphate(3-) + AMP + L-asparagine zwitterion <=> NH4(+) + ATP + L-aspartate(1-) in the intracellular. L-aspartate:ammonia ligase (AMP-forming) (EC 6.3.1.1, 6.3.5.4), encoded by asnB or TK_RS08265 or MetaCyc_GH72_963_MONOMER.